One subsystem of Bacillus_sp._bc15 (ranjanpornl/smetana_tests), a genome-scale metabolic model of Bacillus sp. bc15: 16 reactions and 5 genes.
The model file names no subsystems; reactions are grouped by the subsystem or pathway that their identifiers have in BiGG, VMH, KEGG or MetaCyc, so a group may be only a fragment of its pathway.

1. Adenylate kinase (Inorganic triphosphate), EC 2.7.4.3
   AMP + Inorganic triphosphate <-> ADP + Diphosphate  (cytosol)
   Genes: BUA87_RS28275
   MetaNetX MNXR95451

2. Adenylate kinase (Inorganic triphosphate)
   AMP + Inorganic triphosphate <-> ADP + Diphosphate  (cytosol)

3. DTTP cytidine 5'-phosphotransferase
   Cytidine + DTTP <-> CMP + DTDP + H+  (cytosol)
   Genes: BUA87_RS04035

4. NAD kinase dTTP
   DTTP + NAD+ <-> DTDP + NADP+ + H+  (cytosol)
   Genes: BUA87_RS11475

5. Cytidylate kinase (dCMP,dGTP)
   Cytidine + DGTP <-> CMP + DGDP + H+  (cytosol)
   Genes: BUA87_RS04035

6. Deoxyuridine phosphorylase
   Deoxyuridine + Phosphate <-> 2-Deoxy-D-ribose 1-phosphate + Uracil  (cytosol)
   Genes: BUA87_RS17025

7. Purine-nucleoside phosphorylase (Deoxyadenosine)
   Deoxyadenosine + Phosphate <-> 2-Deoxy-D-ribose 1-phosphate + Adenine  (cytosol)

8. Purine-nucleoside phosphorylase (Deoxyguanosine)
   Deoxyguanosine + Phosphate <-> 2-Deoxy-D-ribose 1-phosphate + Guanine  (cytosol)

9. Purine-nucleoside phosphorylase (Deoxyinosine)
   Deoxyinosine + Phosphate <-> 2-Deoxy-D-ribose 1-phosphate + Hypoxanthine  (cytosol)

10. Purine-nucleoside phosphorylase (Inosine)
   Inosine + Phosphate <-> Hypoxanthine + Alpha-D-Ribose 1-phosphate  (cytosol)

11. Purine-nucleoside phosphorylase (Adenosine)
   Adenosine + Phosphate <-> Adenine + Alpha-D-Ribose 1-phosphate  (cytosol)

12. Purine-nucleoside phosphorylase (Xanthosine)
   Phosphate + Xanthosine <-> Alpha-D-Ribose 1-phosphate + Xanthine  (cytosol)

13. Pyrimidine-nucleoside phosphorylase (cytosine)
   Cytidine + Phosphate <-> Cytosine + Alpha-D-Ribose 1-phosphate  (cytosol)
   Genes: BUA87_RS17025

14. Glutamyl-tRNA synthetase
   ATP + L-Glutamate + TRNA (Glu) -> AMP + L-Glutamyl-tRNA(Glu) + Diphosphate  (cytosol)
   Genes: BUA87_RS28050

15. Pyrimidine-nucleoside phosphorylase (uracil)
   Phosphate + Uridine -> Alpha-D-Ribose 1-phosphate + Uracil  (cytosol)
   Genes: BUA87_RS17025

16. ITP cytidine 5'-phosphotransferase
   Cytidine + ITP -> CMP + IDP + H+  (cytosol)

Subsystem: Nucleotide Metabolism